De Novo Triacylglycerol Biosynthesis TG(22:0/16:0/i-19:0) (SMP0106133, PW107174)

Organism: Rattus norvegicus
Category: Metabolic

Steps:
1. NADH + Dihydroxyacetone phosphate + Hydrogen Ion => NAD + Glycerol 3-phosphate; enzyme: Glycerol-3-phosphate dehydrogenase [NAD(+)], cytoplasmic (Gpd1l)
2. Docosanoyl-CoA + Glycerol 3-phosphate => Coenzyme A + LPA(22:0/0:0); enzyme: Glycerol-3-phosphate acyltransferase 2, mitochondrial (Gpat2)
3. Transport: LPA(22:0/0:0) [Mitochondrial Outer Membrane] => LPA(22:0/0:0) [Endoplasmic Reticulum Membrane]
4. Palmityl-CoA + LPA(22:0/0:0) => Coenzyme A + PA(22:0/16:0); enzyme: 1-acylglycerol-3-phosphate O-acyltransferase 1
5. Water + PA(22:0/16:0) => DG(22:0/16:0/0:0) + Phosphate; enzyme: Lipin 2
6. DG(22:0/16:0/0:0) + Isononadecanoyl-CoA => Coenzyme A + TG(22:0/16:0/i-19:0); enzyme: Diacylglycerol O-acyltransferase (Dgat1)

Linked pathways:
Glycolysis via Dihydroxyacetone phosphate

Proteins:
Glycerol-3-phosphate dehydrogenase [NAD(+)] (Gpd1l, D3ZAP9); Glycerol-3-phosphate acyltransferase 2, mitochondrial (Gpat2, D3ZI76); 1-acylglycerol-3-phosphate O-acyltransferase 1; Lipin 2; Diacylglycerol O-acyltransferase 1 (Dgat1, Q9ERM3)

Metabolites:
Coenzyme A; DG(22:0/16:0/0:0); Dihydroxyacetone phosphate; Docosanoyl-CoA; Glycerol 3-phosphate; Hydrogen Ion; Isononadecanoyl-CoA; LPA(22:0/0:0); NAD; NADH; PA(22:0/16:0); Palmityl-CoA; Phosphate; TG(22:0/16:0/i-19:0); Water

Description:
A triglyceride (TG, triacylglycerol, TAG, or triacylglyceride) is an ester derived from glycerol and three fatty acids. Triglycerides are the main constituents of body fat in humans and other animals, as well as vegetable fat. They are also present in the blood to enable the bidirectional transference of adipose fat and blood glucose from the liver, and are a major component of human skin oils (Wikipedia). De novo biosynthesis of triglycerides is also known as the phosphatidic acid pathway, and it is mainly associated with the liver and adipose tissue. All membrane-localized enzymes are coloured dark green in the image. First, dihydroxyacetone phosphate (or glycerone phosphate) from glycolysis is used by the cytosolic enzyme glycerol-3-phosphate dehydrogenase [NAD(+)] to synthesize sn-glycerol 3-phosphate. Second, the mitochondrial outer membrane enzyme glycerol-3-phosphate acyltransferase esterifies an acyl-group to the sn-1 position of sn-glycerol 3-phosphate to form 1-acyl-sn-glycerol 3-phosphate (lysophosphatidic acid or LPA). The next three steps are localized to the endoplasmic reticulum membrane. The enzyme 1-acyl-sn-glycerol-3-phosphate acyltransferase converts LPA into phosphatidic acid (1,2-diacyl-sn-glycerol 3-phosphate) by esterifying an acyl-group to the sn-2 position of the glycerol backbone. Next, magnesium-dependent phosphatidate phosphatase catalyzes the conversion of phosphatidic acid into diacylglycerol. Last, the enzyme diacylglycerol O-acyltransferase synthesizes triacylglycerol from diacylglycerol and a fatty acyl-CoA.